Alternate Carbon Metabolism in an organism or community that the file does not name
Subsystem of BC01_53 (blhansen/GEM_method_review), a genome-scale metabolic model of an organism or community that the file does not name. It holds 13 reactions and 33 genes.
The model file names no subsystems; reactions are grouped by the subsystem or pathway that their identifiers have in BiGG, VMH, KEGG or MetaCyc, so a group may be only a fragment of its pathway.

- N-acetyl-D-glucosamine 6-phosphate(2-) + H2O => acetate + D-glucosamine 6-phosphate in the cytoplasm. N-acetylglucosamine-6-phosphate deacetylase (EC 3.5.1.25), encoded by HGNC:24262.
- methanol + NAD(1-) <=> formaldehyde + H+ + NADH(2-) in the cytoplasm. alcohol dehydrogenase (methanol) (EC 1.1.1.244), encoded by HGNC:16354 or (HGNC:249 and HGNC:250) or (HGNC:249 and HGNC:251) or HGNC:249 or (HGNC:250 and HGNC:251) or HGNC:250 or HGNC:251 or HGNC:252 or HGNC:253 or HGNC:255 or HGNC:256 or HGNC:28697.
- acetaldehyde + H2O + NAD(1-) => acetate + 2 H+ + NADH(2-) in the cytoplasm. aldehyde dehydrogenase (acetaldehyde, NAD) (EC 1.2.1.3, 1.2.1.5), encoded by HGNC:15472 or HGNC:402 or HGNC:403 or HGNC:405 or HGNC:407 or HGNC:409 or HGNC:410 or HGNC:411 or HGNC:412 or HGNC:877.
- ATP(4-) + D-mannose => ADP(3-) + H+ + D-mannose 6-phosphate in the cytoplasm. hexokinase (D-mannose:ATP) (EC 2.7.1.1, 2.7.1.7), encoded by HGNC:23302 or HGNC:4195 or HGNC:4922 or HGNC:4923 or HGNC:4925.
- D-mannose 1-phosphate <=> D-mannose 6-phosphate in the cytoplasm. phosphomannomutase (EC 5.4.2.8), encoded by HGNC:8906 or HGNC:9114 or HGNC:9115.
- H2O + (S)-lactaldehyde + NAD(1-) => 2 H+ + (S)-lactate + NADH(2-) in the cytoplasm. lactaldehyde dehydrogenase (EC 1.2.1.22), encoded by HGNC:15472 or HGNC:402 or HGNC:403 or HGNC:405 or HGNC:409 or HGNC:410 or HGNC:411 or HGNC:412 or HGNC:877.
- alpha-D-ribose 1-phosphate(2-) <=> alpha-D-ribofuranose 5-phosphate in the cytoplasm. phosphopentomutase (EC 5.4.2, 5.4.2.2, 5.4.2.7), encoded by HGNC:8905 or HGNC:8906.
- ATP(4-) + D-ribose => ADP(3-) + H+ + alpha-D-ribofuranose 5-phosphate in the cytoplasm. ribokinase (EC 2.7.1.15), encoded by HGNC:30325.
- UDP-D-glucose(2-) <=> UDP-D-galactose(2-) in the cytoplasm. UDPglucose 4-epimerase (EC 5.1.3.2), encoded by HGNC:4116.
- alpha-D-galactose 1-phosphate(2-) + UDP-D-glucose(2-) <=> alpha-D-glucose 1-phosphate(2-) + UDP-D-galactose(2-) in the cytoplasm. UDPglucose--hexose-1-phosphate uridylyltransferase (EC 2.7.7.12), encoded by HGNC:4135.
- alpha-D-glucose 1-phosphate(2-) <=> D-glucopyranose 6-phosphate(2-) in the cytoplasm. phosphoglucomutase (EC 5.4.2.2, 5.4.2.5, 5.4.2.8), encoded by HGNC:8905 or HGNC:8906.
- acetaldehyde + H2O + NADP(3-) => acetate + 2 H+ + NADPH(4-) in the cytoplasm. aldehyde dehydrogenase (acetaldehyde, NADP) (EC 1.2.1.-, 1.2.1.4, 1.2.1.5), encoded by HGNC:15472 or HGNC:403 or HGNC:405 or HGNC:407 or HGNC:410 or HGNC:411 or HGNC:412.
- H+ + 3-hydroxypyruvate + NADPH(4-) => D-glycerate + NADP(3-) in the cytoplasm. Hydroxypyruvate reductase (NADPH) (EC 1.1.1, 1.1.1.79, 1.1.1.81), encoded by HGNC:4570.